A KEGG organism pathway
Organism: Bradyrhizobium sp. C-145 (Prokaryotes > Bacteria > Alphaproteobacteria > Bradyrhizobium) (part 10 of 10)
Derived from the reference map by orthology, which does not show that the pathway is active here.

[Further reactions]
- 2-Dehydro-3-deoxy-L-rhamnonate <=> 2,4-Diketo-3-deoxy-L-fuconate. 2-Dehydro-3-deoxy-L-rhamnonate + NAD+ <=> 2,4-Diketo-3-deoxy-L-fuconate + NADH + H+ (R11339, EC 1.1.1.401). Catalysed by 2-dehydro-3-deoxy-L-rhamnonate dehydrogenase (NAD+): LRP30_16900.
- Deoxyuridine <=> dUMP. dUMP + H2O <=> Deoxyuridine + Orthophosphate (R02102, EC 3.1.3.5, 3.1.3.89). Catalysed by 5'-nucleotidase: LRP30_11295, LRP30_40640; 5'/3'-nucleotidase: surE; 5'-nucleotidase: LRP30_10700.
- (R)-Lactaldehyde <=> Methylglyoxal. (R)-Lactaldehyde + NAD+ <=> Methylglyoxal + NADH + H+ (R02527, EC 1.1.1.79). Catalysed by glyoxylate/hydroxypyruvate reductase: LRP30_15685, LRP30_35650, LRP30_38470.
- (R)-S-Lactoylglutathione <=> Methylglyoxal. (R)-S-Lactoylglutathione <=> Glutathione + Methylglyoxal (R02530, EC 4.4.1.5). Catalysed by lactoylglutathione lyase: LRP30_05295, LRP30_19410.
- beta-D-Fructose 6-phosphate <=> alpha-D-Glucose 6-phosphate. alpha-D-Glucose 6-phosphate <=> beta-D-Fructose 6-phosphate (R02740, EC 5.3.1.9). Catalysed by transaldolase / glucose-6-phosphate isomerase: LRP30_35905.
- 2-Deoxy-D-ribose 5-phosphate <=> Deoxyribose. 2-Deoxy-D-ribose 5-phosphate + ADP <=> Deoxyribose + ATP (R02750, EC 2.7.1.15). Catalysed by ribokinase: rbsK, LRP30_17770.
- 3-Oxoacyl-[acyl-carrier protein] <=> (3R)-3-Hydroxyacyl-[acyl-carrier protein]. (3R)-3-Hydroxyacyl-[acyl-carrier protein] + NADP+ <=> 3-Oxoacyl-[acyl-carrier protein] + NADPH + H+ (R02767, EC 1.1.1.100). Catalysed by 3-oxoacyl-[acyl-carrier protein] reductase: LRP30_02725, LRP30_04290, LRP30_11605, LRP30_15295, fabG, LRP30_27550, LRP30_33345, LRP30_33785, LRP30_38840, LRP30_38845, LRP30_39670, LRP30_42820.
- (3R)-3-Hydroxyacyl-[acyl-carrier protein] <=> trans-2,3-Dehydroacyl-[acyl-carrier protein]. (3R)-3-Hydroxyacyl-[acyl-carrier protein] <=> trans-2,3-Dehydroacyl-[acyl-carrier protein] + H2O (R10208, EC 4.2.1.59). Catalysed by 3-hydroxyacyl-[acyl-carrier protein] dehydratase / trans-2-decenoyl-[acyl-carrier protein] isomerase: fabA; 3-hydroxyacyl-[acyl-carrier-protein] dehydratase: LRP30_16480, fabZ.
- UDP-N-acetylmuramoyl-L-alanine <=> UDP-N-acetylmuramoyl-L-alanyl-D-glutamate. ATP + UDP-N-acetylmuramoyl-L-alanine + D-Glutamate <=> ADP + Orthophosphate + UDP-N-acetylmuramoyl-L-alanyl-D-glutamate (R02783, EC 6.3.2.9). Catalysed by UDP-N-acetylmuramoylalanine--D-glutamate ligase: murD (LRP30_35160).
- UDP-N-acetylmuramoyl-L-alanyl-gamma-D-glutamyl-L-lysine <=> UDPMurNAc(oyl-L-Ala-D-gamma-Glu-L-Lys-D-Ala-D-Ala). ATP + UDP-N-acetylmuramoyl-L-alanyl-gamma-D-glutamyl-L-lysine + D-Alanyl-D-alanine <=> ADP + Orthophosphate + UDPMurNAc(oyl-L-Ala-D-gamma-Glu-L-Lys-D-Ala-D-Ala) (R04573, EC 6.3.2.10). Catalysed by UDP-N-acetylmuramoyl-tripeptide--D-alanyl-D-alanine ligase: LRP30_35170.
- UDPMurNAc(oyl-L-Ala-D-gamma-Glu-L-Lys-D-Ala-D-Ala) <=> MurAc(oyl-L-Ala-D-gamma-Glu-L-Lys-D-Ala-D-Ala)-diphospho-undecaprenol. UDPMurNAc(oyl-L-Ala-D-gamma-Glu-L-Lys-D-Ala-D-Ala) + di-trans,poly-cis-Undecaprenyl phosphate <=> UMP + MurAc(oyl-L-Ala-D-gamma-Glu-L-Lys-D-Ala-D-Ala)-diphospho-undecaprenol (R05629, EC 2.7.8.13). Catalysed by phospho-N-acetylmuramoyl-pentapeptide-transferase: mraY.
- MurAc(oyl-L-Ala-D-gamma-Glu-L-Lys-D-Ala-D-Ala)-diphospho-undecaprenol <=> Undecaprenyl-diphospho-N-acetylmuramoyl-(N-acetylglucosamine)-L-alanyl-gamma-D-glutamyl-L-lysyl-D-alanyl-D-alanine. MurAc(oyl-L-Ala-D-gamma-Glu-L-Lys-D-Ala-D-Ala)-diphospho-undecaprenol + UDP-N-acetyl-alpha-D-glucosamine <=> Undecaprenyl-diphospho-N-acetylmuramoyl-(N-acetylglucosamine)-L-alanyl-gamma-D-glutamyl-L-lysyl-D-alanyl-D-alanine + UDP (R05662, EC 2.4.1.227). Catalysed by UDP-N-acetylglucosamine--N-acetylmuramyl-(pentapeptide) pyrophosphoryl-undecaprenol N-acetylglucosamine transferase: murG.
- XTP <=> Xanthosine 5'-phosphate. XTP + H2O <=> Xanthosine 5'-phosphate + Diphosphate (R02720, EC 3.6.1.66). Catalysed by XTP/dITP diphosphohydrolase: rdgB.
- 5-Hydroxyindoleacetaldehyde <=> Serotonin. Serotonin + H2O + Oxygen <=> 5-Hydroxyindoleacetaldehyde + Ammonia + Hydrogen peroxide (R02908, EC 1.4.3.4). Catalysed by monoamine oxidase: LRP30_00480.
- Pantetheine <=> Pantetheine 4'-phosphate. ATP + Pantetheine <=> ADP + Pantetheine 4'-phosphate (R02971, EC 2.7.1.33). Catalysed by type I pantothenate kinase: coaA.
- UDP-N-acetylmuramoyl-L-alanine <=> UDP-N-acetylmuramate. ATP + UDP-N-acetylmuramate + L-Alanine <=> ADP + Orthophosphate + UDP-N-acetylmuramoyl-L-alanine (R03193, EC 6.3.2.8). Catalysed by UDP-N-acetylmuramate--alanine ligase: murC (LRP30_35145).
- 4-Trimethylammoniobutanal <=> 4-Trimethylammoniobutanoate. 4-Trimethylammoniobutanal + NAD+ + H2O <=> 4-Trimethylammoniobutanoate + NADH + H+ (R03283, EC 1.2.1.3). Catalysed by aldehyde dehydrogenase (NAD+): LRP30_04780, LRP30_11995, LRP30_15380, LRP30_15780, LRP30_34365.
- 2-Carboxy-2,5-dihydro-5-oxofuran-2-acetate <=> 3-Carboxy-cis,cis-muconate (R03307, EC 5.5.1.2). Catalysed by 3-carboxy-cis,cis-muconate cycloisomerase: LRP30_26110, pcaB (LRP30_39955).
- 3-Carboxy-cis,cis-muconate <=> 3,4-Dihydroxybenzoate. 3,4-Dihydroxybenzoate + Oxygen <=> 3-Carboxy-cis,cis-muconate (R01631, EC 1.13.11.3). Catalysed by protocatechuate 3,4-dioxygenase, alpha subunit: pcaG (LRP30_01605), pcaG (LRP30_08890); protocatechuate 3,4-dioxygenase, beta subunit: pcaH (LRP30_01600), pcaH (LRP30_08885).
- (R)-3-(4-Hydroxyphenyl)lactate <=> 3-(4-Hydroxyphenyl)pyruvate. (R)-3-(4-Hydroxyphenyl)lactate + NAD+ <=> 3-(4-Hydroxyphenyl)pyruvate + NADH + H+ (R03337, EC 1.1.1.237). Catalysed by hydroxycarboxylate dehydrogenase B: LRP30_12450.
- (R)-3-(4-Hydroxyphenyl)lactate <=> 3-(4-Hydroxyphenyl)pyruvate. (R)-3-(4-Hydroxyphenyl)lactate + NADP+ <=> 3-(4-Hydroxyphenyl)pyruvate + NADPH + H+ (R03339, EC 1.1.1.237). Catalysed by hydroxycarboxylate dehydrogenase B: LRP30_12450.
- 2-Carboxy-2,5-dihydro-5-oxofuran-2-acetate <=> 2-Oxo-2,3-dihydrofuran-5-acetate. 2-Carboxy-2,5-dihydro-5-oxofuran-2-acetate <=> 2-Oxo-2,3-dihydrofuran-5-acetate + CO2 (R03470, EC 4.1.1.44). Catalysed by 4-carboxymuconolactone decarboxylase: LRP30_02065, LRP30_03955, LRP30_08155, LRP30_24170, LRP30_26120, LRP30_43275.
- 2',3'-Cyclic AMP <=> 3'-AMP. 2',3'-Cyclic AMP + H2O <=> 3'-AMP (R03537, EC 3.1.4.16). Catalysed by 2',3'-cyclic-nucleotide 2'-phosphodiesterase: LRP30_38670.
- 3'-AMP <=> Adenosine. 3'-AMP + H2O <=> Adenosine + Orthophosphate (R01562, EC 3.1.3.6). Catalysed by 5'/3'-nucleotidase: surE.
- 2',3'-Cyclic UMP <=> 3'-UMP. 2',3'-Cyclic UMP + H2O <=> 3'-UMP (R03538, EC 3.1.4.16). Catalysed by 2',3'-cyclic-nucleotide 2'-phosphodiesterase: LRP30_38670.
- 3'-UMP <=> Uridine. 3'-UMP + H2O <=> Uridine + Orthophosphate (R01877, EC 3.1.3.6). Catalysed by 5'/3'-nucleotidase: surE.
- Cyanate <=> Carbamate. Cyanate + H+ + HCO3- <=> CO2 + Carbamate (R03546, EC 4.2.1.104). Catalysed by cyanate lyase: cynS (LRP30_26420).
- Carbamate <=> Carbamoyl phosphate. ATP + Carbamate <=> ADP + Carbamoyl phosphate (R01395, EC 6.3.5.5). Catalysed by carbamoyl-phosphate synthase large subunit: carB; carbamoyl-phosphate synthase small subunit: carA.
- D-Allose 6-phosphate <=> D-Allulose 6-phosphate (R09030, EC 5.3.1.6). Catalysed by ribose 5-phosphate isomerase B: rpiB.
- L-Selenocysteine <=> L-Alanine + Hydrogen selenide. L-Selenocysteine + Reduced acceptor <=> Hydrogen selenide + L-Alanine + Acceptor (R03599, EC 4.4.1.16). Catalysed by cysteine desulfurase / selenocysteine lyase: LRP30_06785, LRP30_19075, LRP30_30165.
- Glutaminyl-tRNA <=> L-Glutamine. ATP + L-Glutamine + tRNA(Gln) <=> AMP + Diphosphate + Glutaminyl-tRNA (R03652, EC 6.1.1.18). Catalysed by glutaminyl-tRNA synthetase: LRP30_21830.
- 5,6-Dihydroxyindole <=> Indole-5,6-quinone. 2 5,6-Dihydroxyindole + Oxygen <=> 2 Indole-5,6-quinone + 2 H2O (R04884, EC 1.14.18.1). Catalysed by tyrosinase: LRP30_33000.
- Aminoacetone <=> Methylglyoxal. Aminoacetone + H2O + Oxygen <=> Methylglyoxal + Ammonia + Hydrogen peroxide (R02529, EC 1.4.3.4). Catalysed by monoamine oxidase: LRP30_00480.
- Phylloquinone <=> Phylloquinol. Phylloquinone + NADH + H+ <=> Phylloquinol + NAD+ (R03816, EC 1.6.5.2). Catalysed by NAD(P)H dehydrogenase (quinone): wrbA.
- Glutaminyl-tRNA <=> L-Glutamyl-tRNA(Gln). Glutaminyl-tRNA + L-Glutamate + Orthophosphate + ADP <=> L-Glutamyl-tRNA(Gln) + L-Glutamine + ATP + H2O (R03905, EC 6.3.5.7). Catalysed by aspartyl-tRNA(Asn)/glutamyl-tRNA(Gln) amidotransferase subunit A: LRP30_12665, LRP30_14300, LRP30_17275, gatA (LRP30_22985), LRP30_25845, LRP30_39820; aspartyl-tRNA(Asn)/glutamyl-tRNA(Gln) amidotransferase subunit B: gatB (LRP30_22975); aspartyl-tRNA(Asn)/glutamyl-tRNA(Gln) amidotransferase subunit C: gatC (LRP30_22995).
- 2',3'-Cyclic CMP <=> 3'-CMP. 2',3'-Cyclic CMP + H2O <=> 3'-CMP (R03929, EC 3.1.4.16). Catalysed by 2',3'-cyclic-nucleotide 2'-phosphodiesterase: LRP30_38670.
- 3'-CMP <=> Cytidine. 3'-CMP + H2O <=> Cytidine + Orthophosphate (R02370, EC 3.1.3.6). Catalysed by 5'/3'-nucleotidase: surE.
- 3-Hydroxyisovaleryl-CoA <=> 3-Methylcrotonyl-CoA. 3-Hydroxyisovaleryl-CoA <=> 3-Methylcrotonyl-CoA + H2O (R04137, EC 4.2.1.17). Catalysed by enoyl-CoA hydratase: LRP30_13000; 3-hydroxyacyl-CoA dehydrogenase / enoyl-CoA hydratase / 3-hydroxybutyryl-CoA epimerase: LRP30_09965, LRP30_40250.
- 2-Aminoethylphosphonate <=> Phosphonoacetaldehyde. 2-Aminoethylphosphonate + Pyruvate <=> Phosphonoacetaldehyde + L-Alanine (R04152, EC 2.6.1.37). Catalysed by 2-aminoethylphosphonate-pyruvate transaminase: LRP30_30335.
- (2S,3S)-3-Hydroxy-2-methylbutanoyl-CoA <=> 2-Methylacetoacetyl-CoA. (2S,3S)-3-Hydroxy-2-methylbutanoyl-CoA + NAD+ <=> 2-Methylacetoacetyl-CoA + NADH + H+ (R04203, EC 1.1.1.35). Catalysed by 3-hydroxyacyl-CoA dehydrogenase / enoyl-CoA hydratase / 3-hydroxybutyryl-CoA epimerase: LRP30_09965, LRP30_40250.
- (2S,3S)-3-Hydroxy-2-methylbutanoyl-CoA <=> 2-Methylbut-2-enoyl-CoA. (2S,3S)-3-Hydroxy-2-methylbutanoyl-CoA <=> 2-Methylbut-2-enoyl-CoA + H2O (R04204, EC 4.2.1.17). Catalysed by enoyl-CoA hydratase: LRP30_13000; 3-hydroxyacyl-CoA dehydrogenase / enoyl-CoA hydratase / 3-hydroxybutyryl-CoA epimerase: LRP30_09965, LRP30_40250.
- 2-Methylbut-2-enoyl-CoA <=> (S)-2-Methylbutanoyl-CoA. (S)-2-Methylbutanoyl-CoA + Acceptor <=> 2-Methylbut-2-enoyl-CoA + Reduced acceptor (R03172, EC 1.3.8.7). Catalysed by acyl-CoA dehydrogenase: LRP30_01750, LRP30_01875, LRP30_07920, LRP30_08055, LRP30_09225, LRP30_09300, LRP30_12555, LRP30_12590, LRP30_12780, LRP30_15040, LRP30_16700, LRP30_17390, LRP30_24485, LRP30_31720, LRP30_36040, LRP30_42720, LRP30_42825.
- 2-Pyrone-4,6-dicarboxylate <=> (1E)-4-Oxobut-1-ene-1,2,4-tricarboxylate. 2-Pyrone-4,6-dicarboxylate + H2O <=> (1E)-4-Oxobut-1-ene-1,2,4-tricarboxylate (R04277, EC 3.1.1.57). Catalysed by 2-pyrone-4,6-dicarboxylate lactonase: LRP30_02780, LRP30_16645, LRP30_16650.
- O-1-Alk-1-enyl-2-acyl-sn-glycero-3-phosphoethanolamine <=> 2-Acyl-1-(1-alkenyl)-sn-glycero-3-phosphate. O-1-Alk-1-enyl-2-acyl-sn-glycero-3-phosphoethanolamine + H2O <=> 2-Acyl-1-(1-alkenyl)-sn-glycero-3-phosphate + Ethanolamine (R07385, EC 3.1.4.4). Catalysed by phospholipase D1/2: LRP30_20220.
- 4-Carboxy-4-hydroxy-2-oxoadipate <=> (1E)-4-Oxobut-1-ene-1,2,4-tricarboxylate. 4-Carboxy-4-hydroxy-2-oxoadipate <=> (1E)-4-Oxobut-1-ene-1,2,4-tricarboxylate + H2O (R04478, EC 4.2.1.83). Catalysed by 4-oxalomesaconate hydratase: LRP30_16660.
- 3-(3-Hydroxyphenyl)propanoic acid <=> 3-(2,3-Dihydroxyphenyl)propanoate. 3-(3-Hydroxyphenyl)propanoic acid + Oxygen + NADH + H+ <=> 3-(2,3-Dihydroxyphenyl)propanoate + H2O + NAD+ (R06786, EC 1.14.13.127). Catalysed by 3-(3-hydroxy-phenyl)propionate hydroxylase: LRP30_01485, LRP30_23855, LRP30_35710.
- Phenylpropanoate <=> cis-3-(Carboxy-ethyl)-3,5-cyclo-hexadiene-1,2-diol. Phenylpropanoate + Oxygen + NADH + H+ <=> cis-3-(Carboxy-ethyl)-3,5-cyclo-hexadiene-1,2-diol + NAD+ (R06782, EC 1.14.12.19). Catalysed by 3-phenylpropionate/trans-cinnamate dioxygenase ferredoxin reductase component: LRP30_12070.
- 5-Hydroxyindoleacetaldehyde <=> 5-Hydroxyindoleacetate. 5-Hydroxyindoleacetaldehyde + NAD+ + H2O <=> 5-Hydroxyindoleacetate + H+ + NADH (R04903, EC 1.2.1.3). Catalysed by aldehyde dehydrogenase (NAD+): LRP30_04780, LRP30_11995, LRP30_15380, LRP30_15780, LRP30_34365.
- 5-Hydroxykynurenamine <=> 4,6-Dihydroxyquinoline. 5-Hydroxykynurenamine + H2O + Oxygen <=> 4,6-Dihydroxyquinoline + Ammonia + Hydrogen peroxide + H2O (R04908, EC 1.4.3.4). Catalysed by monoamine oxidase: LRP30_00480.
- 5-Hydroxykynurenamine <=> 5-Hydroxykynurenine. 5-Hydroxykynurenamine + CO2 <=> 5-Hydroxykynurenine (R04909, EC 4.1.1.28). Catalysed by aromatic-L-amino-acid/L-tryptophan decarboxylase: LRP30_26935.
- L-Selenocystathionine <=> Selenohomocysteine. L-Selenocystathionine + H2O <=> Selenohomocysteine + Ammonia + Pyruvate (R04941, EC 4.4.1.13). Catalysed by cysteine-S-conjugate beta-lyase: metC.
- Selenohomocysteine <=> L-Selenomethionine. Selenohomocysteine + 5-Methyltetrahydropteroyltri-L-glutamate <=> L-Selenomethionine + Tetrahydropteroyltri-L-glutamate (R09365, EC 2.1.1.13, 2.1.1.14). Catalysed by 5-methyltetrahydrofolate--homocysteine methyltransferase: metH; 5-methyltetrahydropteroyltriglutamate--homocysteine methyltransferase: LRP30_25870, metE.
- L-Selenomethionine <=> Methaneselenol. L-Selenomethionine + H2O <=> Methaneselenol + Ammonia + 2-Oxobutanoate (R04770, EC 4.4.1.11). Catalysed by methionine-gamma-lyase: LRP30_27220, megL.
- L-Selenomethionine <=> Selenomethionyl-tRNA(Met). ATP + L-Selenomethionine + tRNA(Met) <=> AMP + Diphosphate + Selenomethionyl-tRNA(Met) (R04773, EC 6.1.1.10). Catalysed by methionyl-tRNA synthetase: metG (LRP30_20135).
- 2',3'-Cyclic GMP <=> Guanosine 3'-phosphate. 2',3'-Cyclic GMP + H2O <=> Guanosine 3'-phosphate (R05135, EC 3.1.4.16). Catalysed by 2',3'-cyclic-nucleotide 2'-phosphodiesterase: LRP30_38670.
- Guanosine 3'-phosphate <=> Guanosine. Guanosine 3'-phosphate + H2O <=> Guanosine + Orthophosphate (R02148, EC 3.1.3.6). Catalysed by 5'/3'-nucleotidase: surE.
- Ethanol <=> Acetaldehyde. Ethanol + 2 Ferricytochrome c <=> 2 Ferrocytochrome c + Acetaldehyde + 2 H+ (R05198, EC 1.1.2.8). Catalysed by alcohol dehydrogenase (cytochrome c): LRP30_28635.
- trans-3-Chloroacrylic acid <=> trans-3-Chloroallyl aldehyde. trans-3-Chloroallyl aldehyde + H2O <=> trans-3-Chloroacrylic acid + 2 H+ (R05237, EC 1.2.1.3). Catalysed by aldehyde dehydrogenase (NAD+): LRP30_04780, LRP30_11995, LRP30_15380, LRP30_15780, LRP30_34365.
- trans-3-Chloroallyl aldehyde <=> trans-3-Chloro-2-propene-1-ol. trans-3-Chloro-2-propene-1-ol + NAD+ <=> trans-3-Chloroallyl aldehyde + NADH + H+ (R05233, EC 1.1.1.1). Catalysed by S-(hydroxymethyl)glutathione dehydrogenase / alcohol dehydrogenase: LRP30_28665, LRP30_39725; alcohol dehydrogenase, propanol-preferring: LRP30_11815, LRP30_17995, adhP, LRP30_27900.
- cis-3-Chloroacrylic acid <=> cis-3-Chloroallyl aldehyde. cis-3-Chloroallyl aldehyde + H2O <=> cis-3-Chloroacrylic acid + 2 H+ (R05238, EC 1.2.1.3). Catalysed by aldehyde dehydrogenase (NAD+): LRP30_04780, LRP30_11995, LRP30_15380, LRP30_15780, LRP30_34365.
- cis-3-Chloroallyl aldehyde <=> cis-3-Chloro-2-propene-1-ol. cis-3-Chloro-2-propene-1-ol + NAD+ <=> cis-3-Chloroallyl aldehyde + NADH + H+ (R05234, EC 1.1.1.1). Catalysed by S-(hydroxymethyl)glutathione dehydrogenase / alcohol dehydrogenase: LRP30_28665, LRP30_39725; alcohol dehydrogenase, propanol-preferring: LRP30_11815, LRP30_17995, adhP, LRP30_27900.
- Chloroacetic acid <=> Chloroacetaldehyde. Chloroacetaldehyde + NAD+ + H2O <=> Chloroacetic acid + NADH + H+ (R05286, EC 1.2.1.3). Catalysed by aldehyde dehydrogenase (NAD+): LRP30_04780, LRP30_11995, LRP30_15380, LRP30_15780, LRP30_34365.
- Chloroacetaldehyde <=> 2-Chloroethanol. 2-Chloroethanol + 2 Ferricytochrome c <=> Chloroacetaldehyde + 2 Ferrocytochrome c + 2 H+ (R05285, EC 1.1.2.8). Catalysed by alcohol dehydrogenase (cytochrome c): LRP30_28635.
- Chloroacetic acid <=> Glycolate. Chloroacetic acid + H2O <=> Glycolate + Hydrochloric acid (R05287, EC 3.8.1.2, 3.8.1.3). Catalysed by 2-haloacid dehalogenase: LRP30_04995, LRP30_15700, LRP30_19225, LRP30_41275; haloacetate dehalogenase: LRP30_05255, LRP30_18065.
- trans-3-Chloroacrylic acid <=> 3-Oxopropanoate. trans-3-Chloroacrylic acid + H2O <=> Hydrochloric acid + 3-Oxopropanoate (R05371, EC 3.8.1.-). Catalysed by alpha-subunit of trans-3-chloroacrylic acid dehalogenase: LRP30_41155.
- 2-Chloromaleylacetate <=> 2-Maleylacetate. 2-Chloromaleylacetate + NADH <=> 2-Maleylacetate + NAD+ + Cl- (R05355, EC 1.3.1.32). Catalysed by maleylacetate reductase: LRP30_14620.
- cis-2-Chloro-4-carboxymethylenebut-2-en-1,4-olide <=> 2-Chloromaleylacetate. cis-2-Chloro-4-carboxymethylenebut-2-en-1,4-olide + H2O <=> 2-Chloromaleylacetate (R05511, EC 3.1.1.45). Catalysed by carboxymethylenebutenolidase: LRP30_09265, LRP30_10375, LRP30_43885.
- 4-Chlorocatechol <=> 5-Chloro-2-hydroxymuconic semialdehyde. 4-Chlorocatechol + Oxygen <=> 5-Chloro-2-hydroxymuconic semialdehyde (R05406, EC 1.13.11.2). Catalysed by catechol 2,3-dioxygenase: LRP30_02060, LRP30_07900.
- 1-Carboxybiuret <=> Urea-1,3-dicarboxylate. 1-Carboxybiuret + H2O <=> Urea-1,3-dicarboxylate + Ammonia (R12333, EC 3.5.1.131). Catalysed by 1-carboxybiuret hydrolase: LRP30_02170.
- Biuret <=> Urea-1-carboxylate. Biuret + H2O <=> Urea-1-carboxylate + Ammonia (R05563, EC 3.5.1.84). Catalysed by biuret amidohydrolase: LRP30_28265.
- D-Galactarate <=> 5-Dehydro-4-deoxy-D-glucarate. D-Galactarate <=> 5-Dehydro-4-deoxy-D-glucarate + H2O (R05608, EC 4.2.1.42). Catalysed by galactarate dehydratase: garD (LRP30_27060).
- Cobalt-precorrin 3 <=> Cobalt-precorrin 4. Cobalt-precorrin 3 + S-Adenosyl-L-methionine <=> Cobalt-precorrin 4 + S-Adenosyl-L-homocysteine (R05809, EC 2.1.1.131). Catalysed by precorrin-3B C17-methyltransferase / cobalt-factor III methyltransferase: cobJ.
- L-Allothreonine <=> Glycine. L-Allothreonine <=> Glycine + Acetaldehyde (R06171, EC 4.1.2.48). Catalysed by threonine aldolase: LRP30_26305.
- (R,R)-Tartaric acid <=> 2-Hydroxy-3-oxosuccinate. (R,R)-Tartaric acid + NAD+ <=> 2-Hydroxy-3-oxosuccinate + NADH + H+ (R06180, EC 1.1.1.93). Catalysed by tartrate dehydrogenase/decarboxylase / D-malate dehydrogenase: LRP30_12445, LRP30_34995.
- 4'-Hydroxyacetophenone <=> 4-Hydroxyphenyl acetate. 4'-Hydroxyacetophenone + NADPH + H+ + Oxygen <=> 4-Hydroxyphenyl acetate + NADP+ + H2O (R06892, EC 1.14.13.84). Catalysed by 4-hydroxyacetophenone monooxygenase: LRP30_14055.
- 3-Fluoro-cis,cis-muconate <=> 4-Fluoromuconolactone (R08116, EC 5.5.1.1). Catalysed by muconate cycloisomerase: LRP30_02270.
- 4-Fluoromuconolactone <=> 2-Maleylacetate. 4-Fluoromuconolactone + H2O <=> 2-Maleylacetate + Hydrofluoric acid (R08121, EC 3.1.1.45). Catalysed by carboxymethylenebutenolidase: LRP30_09265, LRP30_10375, LRP30_43885.
- Linamarin <=> Acetone cyanohydrin. Linamarin + H2O <=> Acetone cyanohydrin + beta-D-Glucose (R10040, EC 3.2.1.21). Catalysed by beta-glucosidase: LRP30_28485.
- Biotin sulfoxide <=> Biotin. Biotin sulfoxide + NADPH + H+ <=> Biotin + NADP+ + H2O (R10127, EC 1.-.-.-). Catalysed by biotin/methionine sulfoxide reductase: LRP30_28870.
- 2-Dehydro-3-deoxy-L-fuconate <=> 2,4-Diketo-3-deoxy-L-fuconate. 2-Dehydro-3-deoxy-L-fuconate + NAD+ <=> 2,4-Diketo-3-deoxy-L-fuconate + NADH + H+ (R10690, EC 1.1.1.434). Catalysed by 2-dehydro-3-deoxy-L-fuconate 4-dehydrogenase: LRP30_16905.
- (S)-2-Aminobutanoate <=> 2-Oxobutanoate. (S)-2-Aminobutanoate + 2-Oxoglutarate <=> 2-Oxobutanoate + L-Glutamate (R10991, EC 2.6.1.42). Catalysed by branched-chain amino acid aminotransferase: LRP30_05450, LRP30_31400, LRP30_43260.
- (S)-2-Aminobutanoate <=> gamma-L-Glutamyl-L-2-aminobutyrate. ATP + L-Glutamate + (S)-2-Aminobutanoate <=> ADP + Orthophosphate + gamma-L-Glutamyl-L-2-aminobutyrate (R10993, EC 6.3.2.2). Catalysed by glutamate---cysteine ligase: LRP30_40230.
- gamma-L-Glutamyl-L-2-aminobutyrate <=> Ophthalmate. ATP + gamma-L-Glutamyl-L-2-aminobutyrate + Glycine <=> ADP + Orthophosphate + Ophthalmate (R10994, EC 6.3.2.3). Catalysed by glutathione synthase: gshB.
- H. pylori KDO2-lipid IVA <=> Stearoyl-KDO2-lipid IVA. Octadecanoyl-[acyl-carrier protein] + H. pylori KDO2-lipid IVA <=> Stearoyl-KDO2-lipid IVA + Acyl-carrier protein (R12193, EC 2.3.1.-). Catalysed by Kdo2-lipid IVA lauroyltransferase/acyltransferase: LRP30_16465.
- Acyl-[acyl-carrier protein] <=> Acyl phosphate. Acyl-[acyl-carrier protein] + Orthophosphate <=> Acyl phosphate + Acyl-carrier protein (R12240, EC 2.3.1.274). Catalysed by phosphate acyltransferase: plsX (LRP30_22670).
- Daidzin <=> Daidzein. Daidzin + H2O <=> Daidzein + beta-D-Glucose (R13051, EC 3.2.1.21). Catalysed by beta-glucosidase: LRP30_28485.
- D-Cysteate <=> Pyruvate. D-Cysteate + H2O <=> Pyruvate + HSO3- + Ammonia (R13759). Catalysed by L-cysteate sulfo-lyase: LRP30_41250.
- Acyl-[acyl-carrier protein] + Malonyl-[acyl-carrier protein] <=> 3-Oxoacyl-[acyl-carrier protein] + CO2 + Acyl-carrier protein (R02768, EC 2.3.1.179, 2.3.1.41). Catalysed by 3-oxoacyl-[acyl-carrier-protein] synthase I: fabB; 3-oxoacyl-[acyl-carrier-protein] synthase II: fabF, LRP30_16470, LRP30_16475.

[Other genes on the map]
- ccoN (LRP30_11695): cytochrome-c oxidase, cbb3-type subunit I [K00404; EC 7.1.1.9]
- ccoO (LRP30_11700): cytochrome-c oxidase, cbb3-type subunit II [K00405]
- ccoP (LRP30_11710): cytochrome-c oxidase, cbb3-type subunit III [K00406]
- LRP30_24880: cytochrome c [K00406]
- LRP30_11705: CcoQ/FixQ family Cbb3-type cytochrome c oxidase assembly chaperone [K00407]
- LRP30_10370: cytochrome b N-terminal domain-containing protein [K00410]
- petA (LRP30_10365): ubiquinol-cytochrome c reductase iron-sulfur subunit [K00411; EC 7.1.1.8]
- LRP30_18790: acyl-CoA desaturase [K00507; EC 1.14.19.1]
- LRP30_38405: acyl-CoA desaturase [K00507; EC 1.14.19.1]
- LRP30_40110: F0F1 ATP synthase subunit A [K02108]
- LRP30_40120: F0F1 ATP synthase subunit B [K02109]
- LRP30_40125: ATP F0F1 synthase subunit B [K02109]
- LRP30_40115: F0F1 ATP synthase subunit C [K02110]
- atpA (LRP30_00985): F0F1 ATP synthase subunit alpha [K02111; EC 7.1.2.2, 7.2.2.1]
- atpD (LRP30_00995): F0F1 ATP synthase subunit beta [K02112; EC 7.1.2.2, 7.2.2.1]
- LRP30_00980: F0F1 ATP synthase subunit delta [K02113]
- LRP30_01000: F0F1 ATP synthase subunit epsilon [K02114]
- LRP30_00990: F0F1 ATP synthase subunit gamma [K02115]
- LRP30_40180: cytochrome c oxidase assembly protein [K02258]
- LRP30_16350: cbb3-type cytochrome c oxidase subunit I [K02274; EC 7.1.1.9]
- ctaD (LRP30_37620): cytochrome c oxidase subunit I [K02274; EC 7.1.1.9]
- ctaD (LRP30_40195): cytochrome c oxidase subunit I [K02274; EC 7.1.1.9]
- LRP30_16355: cytochrome c oxidase subunit II [K02275; EC 7.1.1.9]
- coxB (LRP30_24885): cytochrome c oxidase subunit II [K02275; EC 7.1.1.9]
- coxB (LRP30_40200): cytochrome c oxidase subunit II [K02275; EC 7.1.1.9]
- LRP30_16340: heme-copper oxidase subunit III family protein [K02276; EC 7.1.1.9]
- LRP30_16345: cytochrome c oxidase subunit 3 [K02276; EC 7.1.1.9]
- LRP30_40175: cytochrome c oxidase subunit 3 [K02276; EC 7.1.1.9]
- LRP30_16335: cytochrome C oxidase subunit IV family protein [K02277; EC 7.1.1.9]
- LRP30_11485: cytochrome (ubi)quinol oxidase subunit III [K02299]
- LRP30_41760: cytochrome (ubi)quinol oxidase subunit III [K02299]
- cyoC (LRP30_42885): cytochrome o ubiquinol oxidase subunit III [K02299]
- cyoD (LRP30_11490): cytochrome o ubiquinol oxidase subunit IV [K02300]
- cyoD (LRP30_41755): cytochrome o ubiquinol oxidase subunit IV [K02300]
- cyoD (LRP30_42890): cytochrome o ubiquinol oxidase subunit IV [K02300]
- LRP30_15510: RbsD/FucU family protein [K02431; EC 5.1.3.29]
- waaF (LRP30_27305): lipopolysaccharide heptosyltransferase II [K02843; EC 2.4.99.24]
- LRP30_27290: O-antigen ligase family protein [K02847; EC 2.4.99.26]
- LRP30_35180: penicillin-binding protein 2 [K03587; EC 3.4.16.4]
- mtgA (LRP30_01695): monofunctional biosynthetic peptidoglycan transglycosylase [K03814; EC 2.4.99.28]
- LRP30_09785: aromatic ring-hydroxylating dioxygenase subunit alpha [K03862; EC 1.14.13.82]
- LRP30_09795: PDR/VanB family oxidoreductase [K03863]
- LRP30_01350: NAD(P)/FAD-dependent oxidoreductase [K03885; EC 1.6.5.9]
- LRP30_08285: NAD(P)/FAD-dependent oxidoreductase [K03885; EC 1.6.5.9]
- LRP30_15855: NAD(P)/FAD-dependent oxidoreductase [K03885; EC 1.6.5.9]
- LRP30_37290: NAD(P)/FAD-dependent oxidoreductase [K03885; EC 1.6.5.9]
- LRP30_41785: NAD(P)/FAD-dependent oxidoreductase [K03885; EC 1.6.5.9]
- LRP30_42275: NAD(P)/FAD-dependent oxidoreductase [K03885; EC 1.6.5.9]
- LRP30_02485: transglycosylase domain-containing protein [K05366; EC 2.4.99.28, 3.4.16.4]
- LRP30_13265: PBP1A family penicillin-binding protein [K05366; EC 2.4.99.28, 3.4.16.4]
- LRP30_18975: penicillin-binding protein 1A [K05366; EC 2.4.99.28, 3.4.16.4]
- LRP30_43590: penicillin-binding protein 1A [K05366; EC 2.4.99.28, 3.4.16.4]
- pbpC (LRP30_19790): penicillin-binding protein 1C [K05367; EC 2.4.99.28]
- LRP30_20150: D-alanyl-D-alanine carboxypeptidase [K07258; EC 3.4.16.4]
- LRP30_05030: cytochrome c family protein [K08738]
- LRP30_05300: c-type cytochrome [K08738]
- LRP30_15065: hypothetical protein [K08738]
- LRP30_22295: c-type cytochrome [K08738]
- LRP30_23635: c-type cytochrome [K08738]
- LRP30_35320: c-type cytochrome [K08738]
- LRP30_37515: cytochrome c family protein [K08738]
- LRP30_37670: cytochrome c family protein [K08738]
- LRP30_39200: cytochrome c family protein [K08738]
- ctaD (LRP30_24890): cytochrome c oxidase subunit I [K15408; EC 7.1.1.9]
- LRP30_04690: SCP2 sterol-binding domain-containing protein [K24843]

Name of this pathway: Metabolic pathways - Bradyrhizobium sp. C-145
KEGG pathway braz01100

[Modules complete in this genome]
- Valine/isoleucine biosynthesis, pyruvate => valine / 2-oxobutanoate => isoleucine (M00019)
- Serine biosynthesis, glycerate-3P => serine (M00020)
- Cysteine biosynthesis, serine => cysteine (M00021)
- Shikimate pathway, phosphoenolpyruvate + erythrose-4P => chorismate (M00022)
- Tryptophan biosynthesis, chorismate => tryptophan (M00023)
- Tetrahydrofolate biosynthesis, GTP => THF (M00126)
- Histidine biosynthesis, PRPP => histidine (M00026)
- Ornithine biosynthesis, glutamate => ornithine (M00028)
- De novo purine biosynthesis, PRPP + glutamine => IMP (M00048)
- Adenine ribonucleotide biosynthesis, IMP => ADP,ATP (M00049)
- Guanine ribonucleotide biosynthesis, IMP => GDP,GTP (M00050)
- Pyrimidine ribonucleotide biosynthesis, UMP => UDP/UTP,CDP/CTP (M00052)
- Cytochrome c oxidase, cbb3-type (M00156)
- Polyamine biosynthesis, arginine => ornithine => putrescine (M00134)
- Deoxyribonucleotide biosynthesis, ADP/GDP/CDP/UDP => dATP/dGTP/dCTP/dUTP (M00053)
- Leucine degradation, leucine => acetoacetate + acetyl-CoA (M00036)
- beta-Oxidation, acyl-CoA synthesis (M00086)
- NADH:quinone oxidoreductase, prokaryotes (M00144)
- Succinate dehydrogenase, prokaryotes (M00149)
- Citrate cycle, first carbon oxidation, oxaloacetate => 2-oxoglutarate (M00010)
- Citrate cycle, second carbon oxidation, 2-oxoglutarate => oxaloacetate (M00011)
- Glyoxylate cycle (M00012)
- Glycolysis, core module involving three-carbon compounds (M00002)
- Gluconeogenesis, oxaloacetate => fructose-6P (M00003)
- Pentose phosphate pathway (Pentose phosphate cycle) (M00004)
- PRPP biosynthesis, ribose-5P => PRPP (M00005)
- Pentose phosphate pathway, oxidative phase, glucose-6P => ribulose-5P (M00006)
- Glycolysis (Embden-Meyerhof pathway), glucose => pyruvate (M00001)
- NAD biosynthesis, aspartate => quinolinate => NAD (M00115)
- Glutathione biosynthesis, glutamate => glutathione (M00118)
- Pantothenate biosynthesis, valine/L-aspartate => pantothenate (M00119)
- Pentose phosphate pathway, non-oxidative phase, fructose-6P => ribose-5P (M00007)
- Citrate cycle (TCA cycle, Krebs cycle) (M00009)
- Proline biosynthesis, glutamate => proline (M00015)
- Lysine biosynthesis, succinyl-DAP pathway, aspartate => lysine (M00016)
- Threonine biosynthesis, aspartate => homoserine => threonine (M00018)
- Coenzyme A biosynthesis, pantothenate => CoA (M00120)
- Cobalamin biosynthesis, cobyrinate a,c-diamide => cobalamin (M00122)
- Biotin biosynthesis, pimeloyl-ACP/CoA => biotin (M00123)
- Propanoyl-CoA metabolism, propanoyl-CoA => succinyl-CoA (M00741)
- Assimilatory sulfate reduction, sulfate => H2S (M00176)
- Cytochrome bc1 complex respiratory unit (M00151)
- Cytochrome c oxidase, prokaryotes (M00155)
- UDP-Glc biosynthesis, Glc => UDP-Glc (M00549)
- Galactonate degradation, De Ley-Doudoroff pathway, galactonate => glycerate-3P (M00552)
- Glycine cleavage system (M00621)
- Cytochrome o ubiquinol oxidase (M00417)
- Assimilatory nitrate reduction, nitrate => ammonia (M00531)
- Sulfur oxidation, SOX system, thiosulfate => sulfate (M00595)
- Trehalose biosynthesis, D-glucose-1P => trehalose (M00565)
- Isoleucine biosynthesis, threonine => 2-oxobutanoate => isoleucine (M00570)
- F-type ATPase, prokaryotes and chloroplasts (M00157)
- Phosphate acetyltransferase-acetate kinase pathway, acetyl-CoA => acetate (M00579)
- Leucine biosynthesis, 2-oxoisovalerate => 2-oxoisocaproate (M00432)
- Fatty acid biosynthesis, initiation (M00082)
- Fatty acid biosynthesis, elongation (M00083)
- CAM (Crassulacean acid metabolism), dark (M00168)
- Pyruvate oxidation, pyruvate => acetyl-CoA (M00307)
- beta-Oxidation (M00087)
- Phosphatidylcholine (PC) biosynthesis, PE => PC (M00091)
- Phosphatidylethanolamine (PE) biosynthesis, PA => PS => PE (M00093)
- Reductive pentose phosphate cycle (Calvin cycle) (M00165)
- CAM (Crassulacean acid metabolism), light (M00169)
- Nitrogen fixation, nitrogen => ammonia (M00175)
- Arginine biosynthesis, ornithine => arginine (M00844)
- dTDP-L-Rha biosynthesis, Glc-1P => dTDP-L-Rha (M00793)
- Glycogen biosynthesis, glucose-1P => glycogen/starch (M00854)
- Lipoic acid biosynthesis, plants and bacteria, octanoyl-ACP => dihydrolipoyl-E2/H (M00881)
- Molybdenum cofactor biosynthesis, GTP => molybdenum cofactor (M00880)
- Pyrimidine deoxyribonucleotide biosynthesis, UDP => dTTP (M00938)
- Proline degradation, proline => glutamate (M00970)
- Guanine ribonucleotide degradation, GMP => Urate (M00959)
- Cobalamin biosynthesis, aerobic, uroporphyrinogen III => precorrin 2 => cobyrinate a,c-diamide (M00925)
- UDP-GlcNAc biosynthesis, prokaryotes, Fru-6P => UDP-GlcNAc (M00909)
- Adenine ribonucleotide degradation, AMP => Urate (M00958)
- UDP-MurNAc biosynthesis, Fru-6P => UDP-MurNAc (M00995)
- GDP-L-Fuc biosynthesis, GDP-Man => GDP-L-Fuc (M01016)
- PreQ1 biosynthesis, GTP => 7-Aminomethyl-7-deazaguanine (M00988)
- UDP-Xyl/L-Ara biosynthesis, UDP-Glc => UDP-Xyl => UDP-L-Ala (M00997)
- UDP-GlcA/GalA biosynthesis, UDP-Glc => UDP-GlcA => UDP-GalA (M00999)
- GDP-D-Rha4N biosynthesis, Fru-6P => GDP-D-Rha4N (M01006)
- GDP-Man biosynthesis, Fru-6P => GDP-Man (M01000)
